Pentose and glucuronate interconversions in Helicobacter pylori Hp H 21
Subsystem of AGORA2 Helicobacter pylori Hp H 21, a genome-scale metabolic model of Helicobacter pylori Hp H 21, version 2.01. It holds 6 reactions and 7 genes.
Reactions are grouped by the subsystem they have in other AGORA2 strains.

reaction | equation | compartment | EC | gene rule | PMID
L-arabinose isomerase | L-arabinose ⇌ L-Ribulose | cytoplasm | 5.3.1.4 | AYS33_RS00400 | -
2-dehydro-3-deoxygluconokinase | 2-Dehydro-3-deoxy-D-gluconate + ATP → 2-Dehydro-3-deoxy-D-gluconate 6-phosphate + ADP + H+ | cytoplasm | 2.7.1.178, 2.7.1.45 | AYS33_RS04765 | -
D ribose aldose ketose isomerase | D-ribose ⇌ D-ribulose | cytoplasm | - | AYS33_RS06340 | -
D-Galactono-1,4-lactone hydroxyacylhydrolase | gamma-D-Galactonolactone + H2O ⇌ D-Galactonate + H+ | cytoplasm | - | WP_000173915.1 | -
L-ribulose-5-phosphate 3-epimerase | L-Ribulose 5-phosphate ⇌ L-Xylulose 5-phosphate | cytoplasm | - | 992067.3.1421_38.peg | -
xylose isomerase | aldehydo-D-xylose ⇌ D-xylulose | cytoplasm | 5.3.1.5 | AYS33_RS05725 or WP_000957615.1 | -